Lactobacillus casei strain DPC6800 (Tjmoutinho/Lactobacillus): Transport (part 1 of 2)
Organism: Lacticaseibacillus casei
111 reactions and 122 genes.
The model file names no subsystems; reactions are grouped by the subsystem or pathway that their identifiers have in BiGG, VMH, KEGG or MetaCyc, so a group may be only a fragment of its pathway.

1. hydrogenase (ubiquinone-8: 2 protons), EC 1.18.99.1
   2 H+ [cytosol] + H2 [cytosol] + Ubiquinone-8 [cytosol] → 2 H+ [extracellular] + Ubiquinol-8 [cytosol]
   Genes: 1582__SBML_DOT/SBML_DOT__peg_._1922 or 1582__SBML_DOT/SBML_DOT__peg_._1923 or 1582__SBML_DOT/SBML_DOT__peg_._691

2. L-methionine R-oxide transport via ABC system
   H2O [cytosol] + ATP [cytosol] + L-methionine R-oxide [extracellular] → ADP [cytosol] + Phosphate [cytosol] + H+ [cytosol] + L-methionine R-oxide [cytosol]
   Genes: (1582__SBML_DOT/SBML_DOT__peg_._1853 or 1582__SBML_DOT/SBML_DOT__peg_._1855 or 1582__SBML_DOT/SBML_DOT__peg_._1996) and 1582__SBML_DOT/SBML_DOT__peg_._1857

3. Lead (Pb+2) ABC transporter
   H2O [cytosol] + ATP [cytosol] + Pb [cytosol] → ADP [cytosol] + Phosphate [cytosol] + H+ [cytosol] + Pb [extracellular]
   Genes: 1582__SBML_DOT/SBML_DOT__peg_._1483 or 1582__SBML_DOT/SBML_DOT__peg_._2104 or 1582__SBML_DOT/SBML_DOT__peg_._2821

4. glycine transport in/out via proton symport, EC 2.A.3.1.-
   Glycine [extracellular] + H+ [extracellular] ⇌ Glycine [cytosol] + H+ [cytosol]
   Genes: 1582__SBML_DOT/SBML_DOT__peg_._1170

5. oligopeptide-transporting ATPase, EC 3.6.3.23, 3.A.1.5.-
   H2O [cytosol] + ATP [cytosol] + L-alanylglycine [extracellular] → ADP [cytosol] + Phosphate [cytosol] + H+ [cytosol] + L-alanylglycine [cytosol]
   Genes: (1582__SBML_DOT/SBML_DOT__peg_._2684 or 1582__SBML_DOT/SBML_DOT__peg_._3064 or 1582__SBML_DOT/SBML_DOT__peg_._76) or (1582__SBML_DOT/SBML_DOT__peg_._2682 or 1582__SBML_DOT/SBML_DOT__peg_._3061 or 1582__SBML_DOT/SBML_DOT__peg_._74) or (1582__SBML_DOT/SBML_DOT__peg_._2685 or 1582__SBML_DOT/SBML_DOT__peg_._3063 or 1582__SBML_DOT/SBML_DOT__peg_._75) or (1582__SBML_DOT/SBML_DOT__peg_._1037 or 1582__SBML_DOT/SBML_DOT__peg_._145 or 1582__SBML_DOT/SBML_DOT__peg_._1884 or 1582__SBML_DOT/SBML_DOT__peg_._2681 or 1582__SBML_DOT/SBML_DOT__peg_._72 or 1582__SBML_DOT/SBML_DOT__peg_._775)

6. Dipeptide transport via ABC system (ala-thr), EC 3.A.1.5.-
   H2O [cytosol] + ATP [cytosol] + ala-L-Thr-L [extracellular] → ADP [cytosol] + Phosphate [cytosol] + H+ [cytosol] + ala-L-Thr-L [cytosol]
   Genes: (1582__SBML_DOT/SBML_DOT__peg_._2684 or 1582__SBML_DOT/SBML_DOT__peg_._3064 or 1582__SBML_DOT/SBML_DOT__peg_._76) or (1582__SBML_DOT/SBML_DOT__peg_._2682 or 1582__SBML_DOT/SBML_DOT__peg_._3061 or 1582__SBML_DOT/SBML_DOT__peg_._74) or (1582__SBML_DOT/SBML_DOT__peg_._2685 or 1582__SBML_DOT/SBML_DOT__peg_._3063 or 1582__SBML_DOT/SBML_DOT__peg_._75) or (1582__SBML_DOT/SBML_DOT__peg_._1037 or 1582__SBML_DOT/SBML_DOT__peg_._145 or 1582__SBML_DOT/SBML_DOT__peg_._1884 or 1582__SBML_DOT/SBML_DOT__peg_._2681 or 1582__SBML_DOT/SBML_DOT__peg_._72 or 1582__SBML_DOT/SBML_DOT__peg_._775)

7. Dipeptide transport via ABC system (ala-glu), EC 3.A.1.5.-
   H2O [cytosol] + ATP [cytosol] + ala-L-glu-L [extracellular] → ADP [cytosol] + Phosphate [cytosol] + H+ [cytosol] + ala-L-glu-L [cytosol]
   Genes: (1582__SBML_DOT/SBML_DOT__peg_._2684 or 1582__SBML_DOT/SBML_DOT__peg_._3064 or 1582__SBML_DOT/SBML_DOT__peg_._76) or (1582__SBML_DOT/SBML_DOT__peg_._2682 or 1582__SBML_DOT/SBML_DOT__peg_._3061 or 1582__SBML_DOT/SBML_DOT__peg_._74) or (1582__SBML_DOT/SBML_DOT__peg_._2685 or 1582__SBML_DOT/SBML_DOT__peg_._3063 or 1582__SBML_DOT/SBML_DOT__peg_._75) or (1582__SBML_DOT/SBML_DOT__peg_._1037 or 1582__SBML_DOT/SBML_DOT__peg_._145 or 1582__SBML_DOT/SBML_DOT__peg_._1884 or 1582__SBML_DOT/SBML_DOT__peg_._2681 or 1582__SBML_DOT/SBML_DOT__peg_._72 or 1582__SBML_DOT/SBML_DOT__peg_._775)

8. salicin transport via PEP:Pyr PTS
   Phosphoenolpyruvate [cytosol] + Salicin [extracellular] ⇌ Pyruvate [cytosol] + Salicin-6P [cytosol]
   Genes: (1582__SBML_DOT/SBML_DOT__peg_._1444 or 1582__SBML_DOT/SBML_DOT__peg_._1445 or 1582__SBML_DOT/SBML_DOT__peg_._676) and (1582__SBML_DOT/SBML_DOT__peg_._1444 or 1582__SBML_DOT/SBML_DOT__peg_._1445 or 1582__SBML_DOT/SBML_DOT__peg_._676) and (1582__SBML_DOT/SBML_DOT__peg_._1444 or 1582__SBML_DOT/SBML_DOT__peg_._1445 or 1582__SBML_DOT/SBML_DOT__peg_._676) and 1582__SBML_DOT/SBML_DOT__peg_._2837

9. D-glucosamine transport via PEP:Pyr PTS
   Phosphoenolpyruvate [cytosol] + GLUM [extracellular] ⇌ Pyruvate [cytosol] + D-Glucosamine phosphate [cytosol]
   Genes: 1582__SBML_DOT/SBML_DOT__peg_._2837

10. D-fructose transport via PEP:Pyr PTS
   Phosphoenolpyruvate [cytosol] + D-Fructose [extracellular] ⇌ Pyruvate [cytosol] + D-fructose-1-phosphate [cytosol]
   Genes: 1582__SBML_DOT/SBML_DOT__peg_._2406 and 1582__SBML_DOT/SBML_DOT__peg_._2406 and 1582__SBML_DOT/SBML_DOT__peg_._2406 and 1582__SBML_DOT/SBML_DOT__peg_._2837

11. mannitol transport via PEP:Pyr PTS
   Phosphoenolpyruvate [cytosol] + D-Mannitol [extracellular] ⇌ Pyruvate [cytosol] + D-mannitol-1-phosphate [cytosol]
   Genes: 1582__SBML_DOT/SBML_DOT__peg_._2837 and 1582__SBML_DOT/SBML_DOT__peg_._589 and 1582__SBML_DOT/SBML_DOT__peg_._591 and 1582__SBML_DOT/SBML_DOT__peg_._591

12. maltose transport via PEP:Pyr PTS
   Phosphoenolpyruvate [cytosol] + Maltose [extracellular] ⇌ Pyruvate [cytosol] + maltose-6-phosphate [cytosol]
   Genes: 1582__SBML_DOT/SBML_DOT__peg_._2837 and 1582__SBML_DOT/SBML_DOT__peg_._487 and 1582__SBML_DOT/SBML_DOT__peg_._487

13. sucrose transport via PEP:Pyr PTS
   Phosphoenolpyruvate [cytosol] + Sucrose [extracellular] ⇌ Pyruvate [cytosol] + 6-Phosphosucrose [cytosol]
   Genes: 1582__SBML_DOT/SBML_DOT__peg_._1675 and 1582__SBML_DOT/SBML_DOT__peg_._1675 and 1582__SBML_DOT/SBML_DOT__peg_._2837

14. Galactitol transport via PEP:Pyr PTS
   Phosphoenolpyruvate [cytosol] + Dulcose [extracellular] ⇌ Pyruvate [cytosol] + Galactitol 1-phosphate [cytosol]
   Genes: 1582__SBML_DOT/SBML_DOT__peg_._1097 and 1582__SBML_DOT/SBML_DOT__peg_._2837 and 1582__SBML_DOT/SBML_DOT__peg_._524

15. N-Acetyl-D-glucosamine transport via PEP:Pyr PTS
   Phosphoenolpyruvate [cytosol] + N-Acetyl-D-glucosamine [extracellular] ⇌ Pyruvate [cytosol] + N-Acetyl-D-glucosamine 6-phosphate [cytosol]
   Genes: 1582__SBML_DOT/SBML_DOT__peg_._2837

16. arbutin transport via PEP:Pyr PTS
   Phosphoenolpyruvate [cytosol] + Ursin [extracellular] ⇌ Pyruvate [cytosol] + Arbutin-6P [cytosol]
   Genes: (1582__SBML_DOT/SBML_DOT__peg_._1444 or 1582__SBML_DOT/SBML_DOT__peg_._1445 or 1582__SBML_DOT/SBML_DOT__peg_._676) and (1582__SBML_DOT/SBML_DOT__peg_._1444 or 1582__SBML_DOT/SBML_DOT__peg_._1445 or 1582__SBML_DOT/SBML_DOT__peg_._676) and (1582__SBML_DOT/SBML_DOT__peg_._1444 or 1582__SBML_DOT/SBML_DOT__peg_._1445 or 1582__SBML_DOT/SBML_DOT__peg_._676) and 1582__SBML_DOT/SBML_DOT__peg_._2837

17. Lactose transport via PEP:Pyr PTS
   Phosphoenolpyruvate [cytosol] + LACT [extracellular] ⇌ Pyruvate [cytosol] + Lactose-6-phosphate [cytosol]
   Genes: (1582__SBML_DOT/SBML_DOT__peg_._2025 or 1582__SBML_DOT/SBML_DOT__peg_._2080) or (1582__SBML_DOT/SBML_DOT__peg_._2027 or 1582__SBML_DOT/SBML_DOT__peg_._3100) or (1582__SBML_DOT/SBML_DOT__peg_._2025 or 1582__SBML_DOT/SBML_DOT__peg_._2080)

18. D-sorbitol transport via PEP:Pyr PTS
   Phosphoenolpyruvate [cytosol] + Sorbitol [extracellular] ⇌ Pyruvate [cytosol] + Sorbitol 6-phosphate [cytosol]
   Genes: 1582__SBML_DOT/SBML_DOT__peg_._2837 and 1582__SBML_DOT/SBML_DOT__peg_._460 and 1582__SBML_DOT/SBML_DOT__peg_._462

19. D-mannose transport via PEP:Pyr PTS
   Phosphoenolpyruvate [cytosol] + D-Mannose [extracellular] ⇌ Pyruvate [cytosol] + D-mannose-6-phosphate [cytosol]
   Genes: (1582__SBML_DOT/SBML_DOT__peg_._443 or 1582__SBML_DOT/SBML_DOT__peg_._541) or ((1582__SBML_DOT/SBML_DOT__peg_._2004 or 1582__SBML_DOT/SBML_DOT__peg_._543 or 1582__SBML_DOT/SBML_DOT__peg_._544) and (1582__SBML_DOT/SBML_DOT__peg_._442 or 1582__SBML_DOT/SBML_DOT__peg_._542) and (1582__SBML_DOT/SBML_DOT__peg_._543 or 1582__SBML_DOT/SBML_DOT__peg_._544) and 1582__SBML_DOT/SBML_DOT__peg_._2837)

20. D-glucose transport via PEP:Pyr PTS
   D-Glucose [extracellular] + Phosphoenolpyruvate [cytosol] ⇌ Pyruvate [cytosol] + D-glucose-6-phosphate [cytosol]
   Genes: 1582__SBML_DOT/SBML_DOT__peg_._2837 or (1582__SBML_DOT/SBML_DOT__peg_._487 and 1582__SBML_DOT/SBML_DOT__peg_._487)

21. trehalose transport via PEP:Pyr PTS
   Phosphoenolpyruvate [cytosol] + TRHL [extracellular] ⇌ Pyruvate [cytosol] + Trehalose 6-phosphate [cytosol]
   Genes: (1582__SBML_DOT/SBML_DOT__peg_._842 or 1582__SBML_DOT/SBML_DOT__peg_._999) and (1582__SBML_DOT/SBML_DOT__peg_._842 or 1582__SBML_DOT/SBML_DOT__peg_._999) and 1582__SBML_DOT/SBML_DOT__peg_._2837

22. cellobiose transport via PEP:Pyr PTS
   Phosphoenolpyruvate [cytosol] + CELB [extracellular] ⇌ Pyruvate [cytosol] + cellobiose 6-phoshate [cytosol]
   Genes: ((1582__SBML_DOT/SBML_DOT__peg_._1013 or 1582__SBML_DOT/SBML_DOT__peg_._1966 or 1582__SBML_DOT/SBML_DOT__peg_._2858 or 1582__SBML_DOT/SBML_DOT__peg_._534 or 1582__SBML_DOT/SBML_DOT__peg_._658) and (1582__SBML_DOT/SBML_DOT__peg_._1016 or 1582__SBML_DOT/SBML_DOT__peg_._1017 or 1582__SBML_DOT/SBML_DOT__peg_._1965 or 1582__SBML_DOT/SBML_DOT__peg_._2856 or 1582__SBML_DOT/SBML_DOT__peg_._528 or 1582__SBML_DOT/SBML_DOT__peg_._652 or 1582__SBML_DOT/SBML_DOT__peg_._653 or 1582__SBML_DOT/SBML_DOT__peg_._654)) or (1582__SBML_DOT/SBML_DOT__peg_._1014 or 1582__SBML_DOT/SBML_DOT__peg_._1963 or 1582__SBML_DOT/SBML_DOT__peg_._1964 or 1582__SBML_DOT/SBML_DOT__peg_._2859 or 1582__SBML_DOT/SBML_DOT__peg_._533 or 1582__SBML_DOT/SBML_DOT__peg_._734)

23. Cadmium-translocating P-type ATPase, EC 3.6.3.3, 3.6.3.46, 3.A.3.-.-
   H2O [cytosol] + ATP [cytosol] + Cd2+ [cytosol] → ADP [cytosol] + Phosphate [cytosol] + H+ [cytosol] + Cd2+ [extracellular]
   Genes: 1582__SBML_DOT/SBML_DOT__peg_._1483 or 1582__SBML_DOT/SBML_DOT__peg_._2104 or 1582__SBML_DOT/SBML_DOT__peg_._2821

24. ATP phosphohydrolase (glycerol-3-phosphate-importing), EC 3.6.3.20, 7.6.2.j
   H2O [cytosol] + ATP [cytosol] + Glycerol-3-phosphate [extracellular] → ADP [cytosol] + Phosphate [cytosol] + H+ [cytosol] + Glycerol-3-phosphate [cytosol]
   Genes: 1582__SBML_DOT/SBML_DOT__peg_._1077 or 1582__SBML_DOT/SBML_DOT__peg_._1079 or 1582__SBML_DOT/SBML_DOT__peg_._1078

25. H2Ot5
   H2O [cytosol] → H2O [extracellular]

26. oligopeptide-transporting ATPase, EC 3.6.3.23, 3.A.1.5.-
   H2O [cytosol] + ATP [cytosol] + Cys-Gly [extracellular] → ADP [cytosol] + Phosphate [cytosol] + H+ [cytosol] + Cys-Gly [cytosol]
   Genes: (1582__SBML_DOT/SBML_DOT__peg_._2684 or 1582__SBML_DOT/SBML_DOT__peg_._3064 or 1582__SBML_DOT/SBML_DOT__peg_._76) or (1582__SBML_DOT/SBML_DOT__peg_._2682 or 1582__SBML_DOT/SBML_DOT__peg_._3061 or 1582__SBML_DOT/SBML_DOT__peg_._74) or (1582__SBML_DOT/SBML_DOT__peg_._2685 or 1582__SBML_DOT/SBML_DOT__peg_._3063 or 1582__SBML_DOT/SBML_DOT__peg_._75) or (1582__SBML_DOT/SBML_DOT__peg_._1037 or 1582__SBML_DOT/SBML_DOT__peg_._145 or 1582__SBML_DOT/SBML_DOT__peg_._1884 or 1582__SBML_DOT/SBML_DOT__peg_._2681 or 1582__SBML_DOT/SBML_DOT__peg_._72 or 1582__SBML_DOT/SBML_DOT__peg_._775)

27. D-gluconate transport via proton symport, reversible
   H+ [extracellular] + GLCN [extracellular] ⇌ H+ [cytosol] + GLCN [cytosol]
   Genes: 1582__SBML_DOT/SBML_DOT__peg_._392 or 1582__SBML_DOT/SBML_DOT__peg_._393

28. Ammonia transport via diffusion
   NH3 [extracellular] ⇌ NH3 [cytosol]
   Genes: 1582__SBML_DOT/SBML_DOT__peg_._815

29. hexanesulfonate transport via ABC system
   H2O [cytosol] + ATP [cytosol] + hexanesulfonate [extracellular] → ADP [cytosol] + Phosphate [cytosol] + H+ [cytosol] + hexanesulfonate [cytosol]
   Genes: 1582__SBML_DOT/SBML_DOT__peg_._287

30. iron (II) transport via ABC system
   H2O [cytosol] + ATP [cytosol] + Fe2+ [extracellular] → ADP [cytosol] + Phosphate [cytosol] + H+ [cytosol] + Fe2+ [cytosol]
   Genes: 1582__SBML_DOT/SBML_DOT__peg_._2903

31. oligopeptide-transporting ATPase, EC 3.6.3.23, 3.A.1.5.-
   H2O [cytosol] + ATP [cytosol] + Gly-Met [extracellular] → ADP [cytosol] + Phosphate [cytosol] + H+ [cytosol] + Gly-Met [cytosol]
   Genes: (1582__SBML_DOT/SBML_DOT__peg_._2684 or 1582__SBML_DOT/SBML_DOT__peg_._3064 or 1582__SBML_DOT/SBML_DOT__peg_._76) or (1582__SBML_DOT/SBML_DOT__peg_._2682 or 1582__SBML_DOT/SBML_DOT__peg_._3061 or 1582__SBML_DOT/SBML_DOT__peg_._74) or (1582__SBML_DOT/SBML_DOT__peg_._2685 or 1582__SBML_DOT/SBML_DOT__peg_._3063 or 1582__SBML_DOT/SBML_DOT__peg_._75) or (1582__SBML_DOT/SBML_DOT__peg_._1037 or 1582__SBML_DOT/SBML_DOT__peg_._145 or 1582__SBML_DOT/SBML_DOT__peg_._1884 or 1582__SBML_DOT/SBML_DOT__peg_._2681 or 1582__SBML_DOT/SBML_DOT__peg_._72 or 1582__SBML_DOT/SBML_DOT__peg_._775)

32. phosphate-transporting ATPase, EC 3.6.3.27, 3.A.1.7.-, 7.3.2.1
   H2O [cytosol] + ATP [cytosol] + Phosphate [extracellular] ⇌ ADP [cytosol] + 2 Phosphate [cytosol] + H+ [cytosol]
   Genes: (1582__SBML_DOT/SBML_DOT__peg_._1272 or 1582__SBML_DOT/SBML_DOT__peg_._1273) and (1582__SBML_DOT/SBML_DOT__peg_._1276 or 1582__SBML_DOT/SBML_DOT__peg_._2347) and 1582__SBML_DOT/SBML_DOT__peg_._1274 and 1582__SBML_DOT/SBML_DOT__peg_._1275

33. nonpolar-amino-acid-transporting ATPase, EC 3.6.3.22
   H2O [cytosol] + ATP [cytosol] + L-Methionine [extracellular] → ADP [cytosol] + Phosphate [cytosol] + L-Methionine [cytosol] + H+ [cytosol]
   Genes: (1582__SBML_DOT/SBML_DOT__peg_._1853 or 1582__SBML_DOT/SBML_DOT__peg_._1855 or 1582__SBML_DOT/SBML_DOT__peg_._1996) and 1582__SBML_DOT/SBML_DOT__peg_._1857

34. cytochrome oxidase bo3 (ubiquinol-8: 2.5 protons)
   0.5 O2 [cytosol] + 2.5 H+ [cytosol] + Ubiquinol-8 [cytosol] → H2O [cytosol] + 2.5 H+ [extracellular] + Ubiquinone-8 [cytosol]
   Genes: (1582__SBML_DOT/SBML_DOT__peg_._1922 or 1582__SBML_DOT/SBML_DOT__peg_._1923 or 1582__SBML_DOT/SBML_DOT__peg_._690) and (1582__SBML_DOT/SBML_DOT__peg_._1922 or 1582__SBML_DOT/SBML_DOT__peg_._1923 or 1582__SBML_DOT/SBML_DOT__peg_._691)

35. Choline ABC transport
   H2O [cytosol] + ATP [cytosol] + Choline sulfate [extracellular] → ADP [cytosol] + Phosphate [cytosol] + H+ [cytosol] + Choline sulfate [cytosol]
   Genes: 1582__SBML_DOT/SBML_DOT__peg_._1488

36. zinc transport via ABC system, EC 3.A.1.15.-, 7.2.2.s
   H2O [cytosol] + ATP [cytosol] + Zn2+ [extracellular] → ADP [cytosol] + Phosphate [cytosol] + Zn2+ [cytosol] + H+ [cytosol]
   Genes: 1582__SBML_DOT/SBML_DOT__peg_._380

37. choline transport via ABC system
   H2O [cytosol] + ATP [cytosol] + Choline [extracellular] → ADP [cytosol] + Phosphate [cytosol] + H+ [cytosol] + Choline [cytosol]
   Genes: 1582__SBML_DOT/SBML_DOT__peg_._1488

38. oligopeptide-transporting ATPase, EC 3.6.3.23, 3.A.1.5.-
   H2O [cytosol] + ATP [cytosol] + ala-L-asp-L [extracellular] → ADP [cytosol] + Phosphate [cytosol] + H+ [cytosol] + ala-L-asp-L [cytosol]
   Genes: (1582__SBML_DOT/SBML_DOT__peg_._2684 or 1582__SBML_DOT/SBML_DOT__peg_._3064 or 1582__SBML_DOT/SBML_DOT__peg_._76) or (1582__SBML_DOT/SBML_DOT__peg_._2682 or 1582__SBML_DOT/SBML_DOT__peg_._3061 or 1582__SBML_DOT/SBML_DOT__peg_._74) or (1582__SBML_DOT/SBML_DOT__peg_._2685 or 1582__SBML_DOT/SBML_DOT__peg_._3063 or 1582__SBML_DOT/SBML_DOT__peg_._75) or (1582__SBML_DOT/SBML_DOT__peg_._1037 or 1582__SBML_DOT/SBML_DOT__peg_._145 or 1582__SBML_DOT/SBML_DOT__peg_._1884 or 1582__SBML_DOT/SBML_DOT__peg_._2681 or 1582__SBML_DOT/SBML_DOT__peg_._72 or 1582__SBML_DOT/SBML_DOT__peg_._775)

39. melibiose transport in via symport
   H+ [extracellular] + Melibiose [extracellular] ⇌ H+ [cytosol] + Melibiose [cytosol]
   Genes: 1582__SBML_DOT/SBML_DOT__peg_._2898

40. ethanesulfonate transport via ABC system
   H2O [cytosol] + ATP [cytosol] + ethanesulfonate [extracellular] → ADP [cytosol] + Phosphate [cytosol] + H+ [cytosol] + ethanesulfonate [cytosol]
   Genes: 1582__SBML_DOT/SBML_DOT__peg_._287

41. ATP phosphohydrolase (taurine-importing), EC 3.6.3.36, 3.A.1.17.-
   H2O [cytosol] + ATP [cytosol] + Taurine [extracellular] → ADP [cytosol] + Phosphate [cytosol] + H+ [cytosol] + Taurine [cytosol]
   Genes: 1582__SBML_DOT/SBML_DOT__peg_._287

42. Gly-Phe ABC transporters, EC 3.A.1.5.-
   H2O [cytosol] + ATP [cytosol] + Gly-Phe [extracellular] → ADP [cytosol] + Phosphate [cytosol] + H+ [cytosol] + Gly-Phe [cytosol]
   Genes: (1582__SBML_DOT/SBML_DOT__peg_._2684 or 1582__SBML_DOT/SBML_DOT__peg_._3064 or 1582__SBML_DOT/SBML_DOT__peg_._76) or (1582__SBML_DOT/SBML_DOT__peg_._2682 or 1582__SBML_DOT/SBML_DOT__peg_._3061 or 1582__SBML_DOT/SBML_DOT__peg_._74) or (1582__SBML_DOT/SBML_DOT__peg_._2685 or 1582__SBML_DOT/SBML_DOT__peg_._3063 or 1582__SBML_DOT/SBML_DOT__peg_._75) or (1582__SBML_DOT/SBML_DOT__peg_._1037 or 1582__SBML_DOT/SBML_DOT__peg_._145 or 1582__SBML_DOT/SBML_DOT__peg_._1884 or 1582__SBML_DOT/SBML_DOT__peg_._2681 or 1582__SBML_DOT/SBML_DOT__peg_._72 or 1582__SBML_DOT/SBML_DOT__peg_._775)

43. D-serine transport via proton symport, EC 2.A.3.1.-
   H+ [extracellular] + D-Serine [extracellular] ⇌ H+ [cytosol] + D-Serine [cytosol]
   Genes: 1582__SBML_DOT/SBML_DOT__peg_._1170

44. SERt2, EC 2.A.42.-.-
   L-Serine [extracellular] + H+ [extracellular] ⇌ L-Serine [cytosol] + H+ [cytosol]
   Genes: 1582__SBML_DOT/SBML_DOT__peg_._1170

45. D-methionine transport via ABC system, EC 7.4.2.j
   H2O [cytosol] + ATP [cytosol] + D-Methionine [extracellular] → ADP [cytosol] + Phosphate [cytosol] + H+ [cytosol] + D-Methionine [cytosol]
   Genes: (1582__SBML_DOT/SBML_DOT__peg_._1853 or 1582__SBML_DOT/SBML_DOT__peg_._1855 or 1582__SBML_DOT/SBML_DOT__peg_._1996) and 1582__SBML_DOT/SBML_DOT__peg_._1857

46. Butyro-betaine ABC transport
   H2O [cytosol] + ATP [cytosol] + Butyro-betaine [extracellular] → ADP [cytosol] + Phosphate [cytosol] + H+ [cytosol] + Butyro-betaine [cytosol]
   Genes: (1582__SBML_DOT/SBML_DOT__peg_._1725 or 1582__SBML_DOT/SBML_DOT__peg_._2230) and (1582__SBML_DOT/SBML_DOT__peg_._1726 or 1582__SBML_DOT/SBML_DOT__peg_._2230) and (1582__SBML_DOT/SBML_DOT__peg_._1727 or 1582__SBML_DOT/SBML_DOT__peg_._2229)

47. Gly-Cys ABC transporters, EC 3.A.1.5.-
   H2O [cytosol] + ATP [cytosol] + Gly-Cys [extracellular] → ADP [cytosol] + Phosphate [cytosol] + H+ [cytosol] + Gly-Cys [cytosol]
   Genes: (1582__SBML_DOT/SBML_DOT__peg_._2684 or 1582__SBML_DOT/SBML_DOT__peg_._3064 or 1582__SBML_DOT/SBML_DOT__peg_._76) or (1582__SBML_DOT/SBML_DOT__peg_._2682 or 1582__SBML_DOT/SBML_DOT__peg_._3061 or 1582__SBML_DOT/SBML_DOT__peg_._74) or (1582__SBML_DOT/SBML_DOT__peg_._2685 or 1582__SBML_DOT/SBML_DOT__peg_._3063 or 1582__SBML_DOT/SBML_DOT__peg_._75) or (1582__SBML_DOT/SBML_DOT__peg_._1037 or 1582__SBML_DOT/SBML_DOT__peg_._145 or 1582__SBML_DOT/SBML_DOT__peg_._1884 or 1582__SBML_DOT/SBML_DOT__peg_._2681 or 1582__SBML_DOT/SBML_DOT__peg_._72 or 1582__SBML_DOT/SBML_DOT__peg_._775)

48. Xanthine ion-coupled transport, EC 2.A.40.-.-
   H+ [extracellular] + XAN [extracellular] ⇌ H+ [cytosol] + XAN [cytosol]
   Genes: 1582__SBML_DOT/SBML_DOT__peg_._1429

49. oligopeptide-transporting ATPase, EC 3.6.3.23, 3.A.1.5.-
   H2O [cytosol] + ATP [cytosol] + Gly-Gln [extracellular] → ADP [cytosol] + Phosphate [cytosol] + H+ [cytosol] + Gly-Gln [cytosol]
   Genes: (1582__SBML_DOT/SBML_DOT__peg_._2684 or 1582__SBML_DOT/SBML_DOT__peg_._3064 or 1582__SBML_DOT/SBML_DOT__peg_._76) or (1582__SBML_DOT/SBML_DOT__peg_._2682 or 1582__SBML_DOT/SBML_DOT__peg_._3061 or 1582__SBML_DOT/SBML_DOT__peg_._74) or (1582__SBML_DOT/SBML_DOT__peg_._2685 or 1582__SBML_DOT/SBML_DOT__peg_._3063 or 1582__SBML_DOT/SBML_DOT__peg_._75) or (1582__SBML_DOT/SBML_DOT__peg_._1037 or 1582__SBML_DOT/SBML_DOT__peg_._145 or 1582__SBML_DOT/SBML_DOT__peg_._1884 or 1582__SBML_DOT/SBML_DOT__peg_._2681 or 1582__SBML_DOT/SBML_DOT__peg_._72 or 1582__SBML_DOT/SBML_DOT__peg_._775)

50. riboflavin transport in via proton symport
   H+ [extracellular] + Riboflavin [extracellular] ⇌ H+ [cytosol] + Riboflavin [cytosol]
   Genes: 1582__SBML_DOT/SBML_DOT__peg_._2432